Cardiolipin Biosynthesis CL(12:0/a-17:0/23:0/23:0) (SMP0192464)

Organism: Homo sapiens
Category: Metabolite Pathway / Metabolic

Description:
Cardiolipin (CL) is an important component of the inner mitochondrial membrane where it constitutes about 20% of the total lipid composition. It is essential for the optimal function of numerous enzymes that are involved in mitochondrial energy metabolism (Wikipedia). Cardiolipin biosynthesis occurs mainly in the mitochondria, but there also exists an alternative synthesis route for CDP-diacylglycerol that takes place in the endoplasmic reticulum. This second route may supplement this pathway. All membrane-localized enzymes are coloured dark green in the image. First, dihydroxyacetone phosphate (or glycerone phosphate) from glycolysis is used by the cytosolic enzyme glycerol-3-phosphate dehydrogenase [NAD(+)] to synthesize sn-glycerol 3-phosphate. Second, the mitochondrial outer membrane enzyme glycerol-3-phosphate acyltransferase esterifies an acyl-group to the sn-1 position of sn-glycerol 3-phosphate to form 1-acyl-sn-glycerol 3-phosphate (lysophosphatidic acid or LPA). Third, the enzyme 1-acyl-sn-glycerol-3-phosphate acyltransferase converts LPA into phosphatidic acid (PA or 1,2-diacyl-sn-glycerol 3-phosphate) by esterifying an acyl-group to the sn-2 position of the glycerol backbone. PA is then transferred to the inner mitochondrial membrane to continue cardiolipin synthesis. Fourth, magnesium-dependent phosphatidate cytidylyltransferase catalyzes the conversion of PA into CDP-diacylglycerol. Fifth, CDP-diacylglycerol--glycerol-3-phosphate 3-phosphatidyltransferase synthesizes phosphatidylglycerophosphate (PGP). Sixth, phosphatidylglycerophosphatase and protein-tyrosine phosphatase dephosphorylates PGP to form phosphatidylglycerol (PG). Last, cardiolipin synthase catalyzes the synthesis of cardiolipin by transferring a phosphatidyl group from a second CDP-diacylglycerol to PG. It requires a divalent metal cation cofactor.

References:
PMID 16678169, PMID 21173190, PMID 22409430, PMID 16460752, PMID 24549054, PMID 7772607, PMID 14702039, PMID 17974005